Path2Models BMID000000142572: Selenocompound metabolism
Organism: Streptococcus agalactiae SA20-06
7 reactions and 6 genes.
The model assigns no subsystems; reactions are grouped by the KEGG pathway of their KEGG reaction, so a group may be only a fragment of its pathway. Arrows are two-way because the pipeline did not curate directions.

1. Hydrogen selenide:NADP+ oxidoreductase (MNXR15372_i), EC 1.8.1.2, 1.8.1.9
   2 H(+) + 3 H2O + 3 NADP(+) + hydrogen selenide <-> 5 H(+) + selenous acid + 3 NADPH  (intracellular)
   Genes: SaSA20_0266 or SaSA20_1093

2. Selenomethionine:tRNAMet ligase (AMP-forming) (MNXR59708_i), EC 6.1.1.10
   diphosphate(3-) + AMP + Sem-tRNA(Met) <-> L-selenomethionine + ATP + tRNA(Met)  (intracellular)
   Genes: SaSA20_1279

3. 5-methyltetrahydropteroyltri-L-glutamate:L-selenohomocysteine Se-methyltransferase (MNXR61122_i), EC 2.1.1.13, 2.1.1.14
   5 H(+) + L-selenomethionine + tetrahydropteroyltri-L-glutamate(4-) <-> 5 H(+) + selenohomocysteine + 5-methyltetrahydropteroyltri-L-glutamate(4-)  (intracellular)
   Genes: SaSA20_1664

4. Selenocystathionine L-homocysteine-lyase (deaminating) (MNXR15847_i), EC 4.4.1.8
   2 H(+) + NH4(+) + pyruvate + selenohomocysteine <-> 2 H(+) + L-selenocystathionine + H2O  (intracellular)
   Genes: SaSA20_1305

5. L-selenocysteine selenide-lyase (L-alanine-forming) (MNXR57189_i), EC 4.4.1.16
   H(+) + L-alanine zwitterion + an oxidized electron acceptor + hydrogen selenide <-> AH2 + L-selenocysteine zwitterion  (intracellular)
   Genes: SaSA20_0139

6. Se-methyl-L-selenocysteine methaneselenol-lyase (deaminating; pyruvate-forming) (MNXR61123_i), EC 4.4.1.16
   H2O + Se-methyl-L-selenocysteine zwitterion <-> NH4(+) + pyruvate + methylselenol  (intracellular)
   Genes: SaSA20_0139

7. methaneselenol:NADP+ oxidoreductase (MNXR61128_i), EC 1.8.1.9
   2 H2O + 2 NADP(+) + methylselenol <-> 2 H(+) + Methylselenic acid + 2 NADPH  (intracellular)
   Genes: SaSA20_0266 or SaSA20_1093